# Cardiolipin Biosynthesis CL(i-12:0/i-24:0/a-21:0/i-22:0)[rac] (PW566978)

Organism: Mus musculus
Category: Metabolic
Propagated by homology from PW519802

## Summary
Cardiolipin (CL) is an important component of the inner mitochondrial membrane where it constitutes about 20% of the total lipid composition. It is essential for the optimal function of numerous enzymes that are involved in mitochondrial energy metabolism (Wikipedia). Cardiolipin biosynthesis occurs mainly in the mitochondria, but there also exists an alternative synthesis route for CDP-diacylglycerol that takes place in the endoplasmic reticulum. This second route may supplement this pathway. All membrane-localized enzymes are coloured dark green in the image. First, dihydroxyacetone phosphate (or glycerone phosphate) from glycolysis is used by the cytosolic enzyme glycerol-3-phosphate dehydrogenase [NAD(+)] to synthesize sn-glycerol 3-phosphate. Second, the mitochondrial outer membrane enzyme glycerol-3-phosphate acyltransferase esterifies an acyl-group to the sn-1 position of sn-glycerol 3-phosphate to form 1-acyl-sn-glycerol 3-phosphate (lysophosphatidic acid or LPA). Third, the enzyme 1-acyl-sn-glycerol-3-phosphate acyltransferase converts LPA into phosphatidic acid (PA or 1,2-diacyl-sn-glycerol 3-phosphate) by esterifying an acyl-group to the sn-2 position of the glycerol backbone. PA is then transferred to the inner mitochondrial membrane to continue cardiolipin synthesis. Fourth, magnesium-dependent phosphatidate cytidylyltransferase catalyzes the conversion of PA into CDP-diacylglycerol. Fifth, CDP-diacylglycerol--glycerol-3-phosphate 3-phosphatidyltransferase synthesizes phosphatidylglycerophosphate (PGP). Sixth, phosphatidylglycerophosphatase and protein-tyrosine phosphatase dephosphorylates PGP to form phosphatidylglycerol (PG). Last, cardiolipin synthase catalyzes the synthesis of cardiolipin by transferring a phosphatidyl group from a second CDP-diacylglycerol to PG. It requires a divalent metal cation cofactor.

## Proteins
Glycerol-3-phosphate dehydrogenase [NAD(+)], cytoplasmic (Gpd1, P13707); Glycerol-3-phosphate dehydrogenase [NAD(+)], cytoplasmic (Gpd1, Q5DTS5); 1-Acyl-sn-glycerol-3-phosphate acyltransferase epsilon (Agpat5, Q9D1E8); 1-acyl-sn-glycerol-3-phosphate acyltransferase epsilon (Agpat5, Q8CGN6); Phosphatidate cytidylyltransferase 2 (Cds2, Q99L43); Phosphatidate cytidylyltransferase 2 (Cds2, Q6NSU1); CDP-diacylglycerol--glycerol-3-phosphate 3-phosphatidyltransferase, mitochondrial (Pgs1, Q8BHF7); CDP-diacylglycerol--glycerol-3-phosphate 3-phosphatidyltransferase, mitochondrial (Pgs1, Q8R4R7); Phosphatidylglycerophosphatase and protein-tyrosine phosphatase 1 (Ptpmt1, Q66GT5); Phosphatidylglycerophosphatase and protein-tyrosine phosphatase 1 (Ptpmt1, Q9D622); Glycerol-3-phosphate acyltransferase; Cardiolipin synthase

## Genes in the diagram
Gpam, Crls1

## Metabolites
CDP-DG(a-21:0/i-22:0); CDP-DG(i-12:0/i-24:0); Coenzyme A; Cytidine monophosphate; Cytidine triphosphate; Dihydroxyacetone phosphate; Glycerol 3-phosphate; Hydrogen Ion; Isododecanoyl-CoA; Isotetracosanoyl-CoA; LysoPA(i-12:0/0:0); NAD; NADH; PA(i-12:0/i-24:0); PG(16:0/16:0); PGP(i-12:0/i-24:0); Phosphate; Pyrophosphate; Water

## Reactions among these elements
1. Dihydroxyacetone phosphate + NADH => Glycerol 3-phosphate + NAD; enzyme: Glycerol-3-phosphate dehydrogenase [NAD(+)], cytoplasmic (Gpd1)
2. Isododecanoyl-CoA + Glycerol 3-phosphate => Coenzyme A + LysoPA(i-12:0/0:0); enzyme: Glycerol-3-phosphate acyltransferase
3. LysoPA(i-12:0/0:0) + Isotetracosanoyl-CoA => PA(i-12:0/i-24:0) + Coenzyme A; enzyme: 1-Acyl-sn-glycerol-3-phosphate acyltransferase epsilon
4. Cytidine triphosphate + PA(i-12:0/i-24:0) => Pyrophosphate + CDP-DG(i-12:0/i-24:0); enzyme: Phosphatidate cytidylyltransferase 2
5. CDP-DG(i-12:0/i-24:0) + Glycerol 3-phosphate => PGP(i-12:0/i-24:0) + Cytidine monophosphate; enzyme: CDP-diacylglycerol--glycerol-3-phosphate 3-phosphatidyltransferase, mitochondrial